One subsystem of AGORA2 Enterobacter cloacae subsp cloacae 08XA1, a genome-scale metabolic model of Enterobacter cloacae subsp cloacae 08XA1, version 2.01: 24 reactions and 19 genes.

1. oxidoreductase, EC 1.14.13.-
   2-Octaprenyl-3-methyl-6-methoxy-1,4-benzoquinone + NADPH + O2 => H2O + NADP+ + 2-Octaprenyl-3-methyl-5-hydroxy-6-methoxy-1,4-benzoquinone  (cytosol)
   Genes: 1203195.3.320_16.peg

2. 3-demethylubiquinone-9 3-o-methyltransferase, EC 2.1.1.64
   S-Adenosyl-L-methionine + 2-Octaprenyl-3-methyl-5-hydroxy-6-methoxy-1,4-benzoquinone <=> S-Adenosyl-L-homocysteine + Ubiquinone-8  (cytosol)
   Genes: 1203195.3.1392_11.peg or 1203195.3.1392_11.peg or 1203195.3.1834_11.peg or 1203195.3.1834_11.peg

3. S-adenosylmethione:2-demthylmenaquinone methyltransferase (menaquinone 8)
   2-Demethylmenaquinone 8 + S-Adenosyl-L-methionine <=> S-Adenosyl-L-homocysteine + H+ + Menaquinone 8  (cytosol)
   Genes: 1203195.3.2143.peg

4. S-adenosylmethione:2-demthylmenaquinole methyltransferase (menaquinone 8), EC 2.1.1.163
   2-Demethylmenaquinol 8 + S-Adenosyl-L-methionine => S-Adenosyl-L-homocysteine + H+ + Menaquinol 8  (cytosol)

5. Chorismate pyruvate lyase, EC 4.1.3.40
   chorismate => 4-hydroxybenzoate + Pyruvate  (cytosol)
   Genes: 1203195.3.557_1.peg

6. Hydroxybenzoate octaprenyltransferase, EC 2.5.1.39
   4-hydroxybenzoate + all-trans-Octaprenyl diphosphate => 3-Octaprenyl-4-hydroxybenzoate + Diphosphate  (cytosol)
   Genes: 1203195.3.558_4.peg

7. Octaprenyl-hydroxybenzoate decarboxylase, EC 4.1.1.-
   3-Octaprenyl-4-hydroxybenzoate + H+ => 2-Octaprenylphenol + CO2  (cytosol)
   Genes: 1203195.3.138_6.peg or 1203195.3.2135_6.peg

8. R04987, EC 1.14.13.-
   2-Octaprenylphenol + H+ + NADPH + O2 => 2-Octaprenyl-6-hydroxyphenol + H2O + NADP+  (cytosol)
   Genes: 1203195.3.1090.peg

9. 2-octaprenyl-6-hydroxyphenol methylase, EC 2.1.1.222, 2.1.1.64
   2-Octaprenyl-6-hydroxyphenol + S-Adenosyl-L-methionine => 2-Octaprenyl-6-methoxyphenol + S-Adenosyl-L-homocysteine + H+  (cytosol)
   Genes: 1203195.3.1392_11.peg or 1203195.3.1392_11.peg or 1203195.3.1834_11.peg or 1203195.3.1834_11.peg

10. 2-octaprenyl-6-methoxyphenol hydroxylase, EC 1.14.13.-
   2-Octaprenyl-6-methoxyphenol + O2 => 2-Octaprenyl-6-methoxy-1,4-benzoquinone + H2O  (cytosol)
   Genes: 1203195.3.1091.peg

11. 2-octaprenyl-6-methoxyphenol hydroxylase (anaerobic), EC 1.14.13.-
   2-Octaprenyl-6-methoxyphenol + 2 ATP + 3 H2O + NAD+ => 2-Octaprenyl-6-methoxy-1,4-benzoquinol + 2 ADP + 3 H+ + NADH + 2 phosphate  (cytosol)

12. 2-Octaprenyl-6-methoxy-benzoquinol methylase, EC 2.1.1.201
   2-Octaprenyl-6-methoxy-1,4-benzoquinol + S-Adenosyl-L-methionine => 2-Octaprenyl-3-methyl-6-methoxy- 1,4-benzoquinol + S-Adenosyl-L-homocysteine + H+  (cytosol)

13. 2-Octaprenyl-3-methyl-6-methoxy-1,4-benzoquinol hydroxylase (anaerobic), EC 1.14.13.-
   2-Octaprenyl-3-methyl-6-methoxy- 1,4-benzoquinol + 2 ATP + 3 H2O + NAD+ => 2-Octaprenyl-3-methyl-5-hydroxy-6-methoxy-1,4-benzoquinol + 2 ADP + 3 H+ + NADH + 2 phosphate  (cytosol)

14. 3-Dimethylubiquinonol 3-methyltransferase, EC 2.1.1.64
   2-Octaprenyl-3-methyl-5-hydroxy-6-methoxy-1,4-benzoquinol + S-Adenosyl-L-methionine => S-Adenosyl-L-homocysteine + H+ + Ubiquinol-8  (cytosol)

15. 2-Octaprenylphenol hydroxylase (anaerobic)
   2-Octaprenylphenol + 2 ATP + 3 H2O + NAD+ => 2-Octaprenyl-6-hydroxyphenol + 2 ADP + 3 H+ + NADH + 2 phosphate  (cytosol)

16. isochorismate synthase, EC 5.4.99.6
   chorismate <=> Isochorismate  (cytosol)
   Genes: 1203195.3.1855.peg

17. 2-succinyl-5-enolpyruvyl-6-hydroxy-3-cyclohexene-1-carboxylic-acid synthase, EC 2.2.1.9
   2-Oxoglutarate + H+ + Isochorismate => 2-Succinyl-5-enolpyruvyl-6-hydroxy-3-cyclohexene-1-carboxylate + CO2  (cytosol)
   Genes: 1203195.3.1854.peg

18. 2-succinyl-6-hydroxy-2,4-cyclohexadiene-1-carboxylate synthase, EC 4.2.99.20
   2-Succinyl-5-enolpyruvyl-6-hydroxy-3-cyclohexene-1-carboxylate => 2-Succinyl-6-hydroxy-2,4-cyclohexadiene-1-carboxylate + Pyruvate  (cytosol)
   Genes: 1203195.3.1853.peg

19. O-succinylbenzoate-CoA synthase, EC 4.2.1.-
   2-Succinyl-6-hydroxy-2,4-cyclohexadiene-1-carboxylate => H2O + o-Succinylbenzoate  (cytosol)
   Genes: 1203195.3.1851.peg

20. o-succinylbenzoate-CoA ligase, EC 6.2.1.26
   ATP + CoA + o-Succinylbenzoate => AMP + Diphosphate + O-Succinylbenzoyl-CoA  (cytosol)
   Genes: 1203195.3.1850.peg

21. 1,4-dihydroxy-2-naphthoyl-CoA synthase
   H+ + O-Succinylbenzoyl-CoA => 1,4-Dihydroxy-2-naphthoyl-CoA + H2O  (cytosol)
   Genes: A965_RS0109595

22. 1,4-dihydroxy-2-naphthoyl-CoA hydrolase
   1,4-Dihydroxy-2-naphthoyl-CoA + H2O => CoA + 1,4-Dihydroxy-2-naphthoate + H+  (cytosol)
   Genes: 1203195.3.3990.peg

23. 1,4-dihydroxy-2-naphthoate octaprenyltransferase
   1,4-Dihydroxy-2-naphthoate + all-trans-Octaprenyl diphosphate => 2-Demethylmenaquinone 8 + CO2 + H+ + Diphosphate  (cytosol)
   Genes: 1203195.3.1337.peg

24. naphthoate synthase, EC 4.1.3.36
   O-Succinylbenzoyl-CoA => CoA + 1,4-Dihydroxy-2-naphthoate  (cytosol)
   Genes: 1203195.3.1852.peg

Subsystem: Ubiquinone and other terpenoid-quinone biosynthesis